Glycerophospholipid metabolism in Roseburia intestinalis
Subsystem of Roseburia intestinalis L1-82 (danielriosgarza/hungerGamesModel), a genome-scale metabolic model of Roseburia intestinalis. It holds 142 reactions and 21 genes.

1. anteisoheptadecanoyl-UDP-glucosyltransferase (monoglucosyl) (AIHDUDPMG)
   1,2-Dianteisoheptadecanoyl-sn-glycerol + UDPglucose <-> H+ + Monoglucosyl-1,2 dianteisoheptadecanoylglycerol + UDP  (cytoplasm)
   Genes: 536231.5.peg.1124

2. anteisoheptadecanoyl-UDP-glucosyltransferase (diglucosyl) (AIHDUPDG)
   Monoglucosyl-1,2 dianteisoheptadecanoylglycerol + UDPglucose <-> Diglucosyl-1,2 dianteisoheptadecanoylglycerol + H+ + UDP  (cytoplasm)
   Genes: 536231.5.peg.1124

3. 14-methyl-hexa-decanoyl-ACP[acyl-carrier-protein] transferase (AIHPDCOATA)
   14-methyl-hexa-decanoyl-ACP + CoA <-> acyl carrier protein + fa12coa,Anteiso-C17:0 CoA Anteisoheptadecanoyl-CoA  (cytoplasm)
   Genes: 536231.5.peg.155

4. 2-methylbutanoyl-CoA[acyl-carrier-protein] transferase (2MBCOATA)
   2-methylbutanoyl-CoA(4-) + acyl carrier protein <-> 2-methylbutanoyl-ACP,2-methylbutyryl-ACP + CoA  (cytoplasm)
   Genes: 536231.5.peg.155

5. 12-methyl-tetra-decanoyl-ACP[acyl-carrier-protein] transferase (AIPDCOATA)
   12-methyl-tetra-decanoyl-ACP + CoA <-> acyl carrier protein + fa4coa,Anteiso-C15:0 CoA Anteisopentadecanoyl-CoA  (cytoplasm)
   Genes: 536231.5.peg.155

6. 2-methylpropionyl-CoA[acyl-carrier-protein] transferase (IBCOATA)
   acyl carrier protein + isobutyryl-CoA(4-) <-> 2-methylpropionyl-ACP,isobutyryl-ACP + CoA  (cytoplasm)
   Genes: 536231.5.peg.155

7. 14-methyl-pentadecanoyl-ACP[acyl-carrier-protein] transferase (IHDCOATA)
   14-methyl-pentadecanoyl-ACP + CoA <-> acyl carrier protein + fa6coa,Iso-C16:0 CoA Isohexadecanoyl-CoA  (cytoplasm)
   Genes: 536231.5.peg.155

8. 15-methyl-hexa-decanoyl-ACP[acyl-carrier-protein] transferase (IHPDCOATA)
   15-methyl-hexa-decanoyl-ACP + CoA <-> acyl carrier protein + fa11coa, Iso-C17:0 CoA Isoheptadecanoyl-CoA  (cytoplasm)
   Genes: 536231.5.peg.155

9. 13-methyl-tetra-decanoyl-ACP[acyl-carrier-protein] transferase (IPDCOATA)
   13-methyl-tetra-decanoyl-ACP + CoA <-> acyl carrier protein + fa3coa,Iso-C15:0 CoA Isopentadecanoyl-CoA  (cytoplasm)
   Genes: 536231.5.peg.155

10. 12-methyl-tridecanoyl-ACP[acyl-carrier-protein] transferase (ITDCOATA)
   12-methyl-tridecanoyl-ACP + CoA <-> acyl carrier protein + fa1coa,Iso-C14:0 CoA Isotetradecanoyl-CoA  (cytoplasm)
   Genes: 536231.5.peg.155

11. 3-methylbutanoyl-CoA[acyl-carrier-protein] transferase (IVCOATA)
   acyl carrier protein + Isovaleryl-CoA <-> 3-methylbutanoyl-ACP,isovaleryl-ACP + CoA  (cytoplasm)
   Genes: 536231.5.peg.155

12. hexadecanoyl-ACP[acyl-carrier-protein] transferase (PMTCOATA)
   CoA + Palmitoyl-ACP (n-C16:0ACP) <-> acyl carrier protein + Palmitoyl-CoA (n-C16:0CoA)  (cytoplasm)
   Genes: 536231.5.peg.155

13. stearyl-ACP[acyl-carrier-protein] transferase (STCOATA)
   CoA + Octadecanoyl-ACP (n-C18:0ACP) <-> acyl carrier protein + Stearoyl-CoA (n-C18:0CoA)  (cytoplasm)
   Genes: 536231.5.peg.155

14. tetradecanoyl-ACP[acyl-carrier-protein] transferase (TDCOATA)
   CoA + Myristoyl-ACP (n-C14:0ACP) <-> acyl carrier protein + Tetradecanoyl-CoA (n-C14:0CoA)  (cytoplasm)
   Genes: 536231.5.peg.155

15. myristoyl-1-acylglycerol-3-phosphate O-acyltransferase (ACOAAGPAT140)
   1-tetradecanoyl-sn-glycerol 3-phosphate + Tetradecanoyl-CoA (n-C14:0CoA) -> CoA + 1,2-ditetradecanoyl-sn-glycerol 3-phosphate  (cytoplasm)
   Genes: 536231.5.peg.1116 or 536231.5.peg.2895

16. CDP-diacylglycerol synthetase (n-C14:0) (DASYN140), EC 2.7.7.41
   CTP + H+ + 1,2-ditetradecanoyl-sn-glycerol 3-phosphate -> CDP-1,2-ditetradecanoylglycerol + Diphosphate  (cytoplasm)
   Genes: 536231.5.peg.3369

17. Phosphatidylglycerol synthase (n-C14:0) (PGSA140)
   CDP-1,2-ditetradecanoylglycerol + Glycerol 3-phosphate -> CMP + H+ + Phosphatidylglycerophosphate (ditetradecanoyl, n-C14:0)  (cytoplasm)
   Genes: 536231.5.peg.829

18. phosphatidylglycerol phosphate phosphatase (n-C14:0) (PGPP140)
   H2O + Phosphatidylglycerophosphate (ditetradecanoyl, n-C14:0) -> Phosphatidylglycerol (ditetradecanoyl, n-C14:0) + phosphate  (cytoplasm)
   Genes: 536231.5.peg.692

19. myristoyl-cardiolipin synthase (CLPNS140)
   2 Phosphatidylglycerol (ditetradecanoyl, n-C14:0) <-> cardiolipin (tetratetradecanoyl, n-C14:0) + Glycerol  (cytoplasm)
   Genes: 536231.5.peg.2638 or 536231.5.peg.2719 or 536231.5.peg.2976 or 536231.5.peg.2984

20. palmitoyl-cardiolipin synthase (CLPNS160)
   2 Phosphatidylglycerol (dihexadecanoyl, n-C16:0) <-> cardiolipin (tetrahexadecanoyl, n-C16:0) + Glycerol  (cytoplasm)
   Genes: 536231.5.peg.2638 or 536231.5.peg.2719 or 536231.5.peg.2976 or 536231.5.peg.2984

21. stearoyl-cardiolipin synthase (CLPNS180)
   2 Phosphatidylglycerol (dioctadecanoyl, n-C18:0) <-> cardiolipin (tetraoctadecanoyl, n-C18:0) + Glycerol  (cytoplasm)
   Genes: 536231.5.peg.2638 or 536231.5.peg.2719 or 536231.5.peg.2976 or 536231.5.peg.2984

22. anteisopentadecanoyl-cardiolipin synthase (CLPNSAI15)
   2 Phosphatidylglycerol (12-methyl-tetradecanoyl, anteiso-C15) <-> cardiolipin (12-methyl-tetradecanoyl, anteiso-C15) + Glycerol  (cytoplasm)
   Genes: 536231.5.peg.2638 or 536231.5.peg.2719 or 536231.5.peg.2976 or 536231.5.peg.2984

23. anteisoheptadecanoyl-cardiolipin synthase (CLPNSAI17)
   2 Phosphatidylglycerol (14-methyl-hexadecanoyl, anteiso-C17) <-> cardiolipin (14-methyl-hexadecanoyl, anteiso-C17) + Glycerol  (cytoplasm)
   Genes: 536231.5.peg.2638 or 536231.5.peg.2719 or 536231.5.peg.2976 or 536231.5.peg.2984

24. isotetradecanoyl-cardiolipin synthase (CLPNSI14)
   2 Phosphatidylglycerol (12-methyltridecanoyl, iso-C14) <-> cardiolipin (12-methyl-tridecanoyl, iso-C14) + Glycerol  (cytoplasm)
   Genes: 536231.5.peg.2638 or 536231.5.peg.2719 or 536231.5.peg.2976 or 536231.5.peg.2984

25. isopentadecanoyl-cardiolipin synthase (CLPNSI15)
   2 Phosphatidylglycerol (13-methyltetradecanoyl, iso-C15) <-> cardiolipin (13-methyl-tetradecanoyl, iso-C15) + Glycerol  (cytoplasm)
   Genes: 536231.5.peg.2638 or 536231.5.peg.2719 or 536231.5.peg.2976 or 536231.5.peg.2984

26. isohexadecanoyl-cardiolipin synthase (CLPNSI16)
   2 Phosphatidylglycerol (14-methylpentadecanoyl, iso-C16) <-> cardiolipin (14-methyl-pentadecanoyl, iso-C16) + Glycerol  (cytoplasm)
   Genes: 536231.5.peg.2638 or 536231.5.peg.2719 or 536231.5.peg.2976 or 536231.5.peg.2984

27. isoheptadecanoyl-cardiolipin synthase (CLPNSI17)
   2 Phosphatidylglycerol (15-methyl-hexadecanoyl, iso-C17) <-> cardiolipin (15-methyl-hexadecanoyl, iso-C17) + Glycerol  (cytoplasm)
   Genes: 536231.5.peg.2638 or 536231.5.peg.2719 or 536231.5.peg.2976 or 536231.5.peg.2984

28. Glycerol dehydrogenase (GLYCDx), EC 1.1.1.6
   Glycerol + NAD+ -> glycerone + H+ + NADH  (cytoplasm)
   Genes: 536231.5.peg.460

29. Glycerol Kinase (GLYK), EC 2.7.1.30
   ATP + Glycerol -> ADP + Glycerol 3-phosphate + H+  (cytoplasm)
   Genes: 536231.5.peg.1746

30. glycerol-3-phosphate acyltransferase (C12:0) (G3PAT120), EC 2.3.1.15
   Dodecanoyl-ACP (n-C12:0ACP) + Glycerol 3-phosphate -> 1-acyl-sn-glycerol 3-phosphate(2-) + acyl carrier protein  (cytoplasm)
   Genes: (536231.5.peg.1123 and 536231.5.peg.3052) or (536231.5.peg.3052 and 536231.5.peg.3505)

31. 1-tetradecanoyl-sn-glycerol 3-phosphate O-acyltransferase (n-C12:0) (AGPAT120), EC 2.3.1.51
   1-acyl-sn-glycerol 3-phosphate(2-) + Dodecanoyl-ACP (n-C12:0ACP) -> acyl carrier protein + 1,2-didodecanoyl-sn-glycerol 3-phosphate  (cytoplasm)
   Genes: 536231.5.peg.1116 or 536231.5.peg.2895

32. CDP-diacylglycerol synthetase (n-C12:0) (DASYN120), EC 2.7.7.41
   CTP + H+ + 1,2-didodecanoyl-sn-glycerol 3-phosphate -> CDP-1,2-didodecanoylglycerol + Diphosphate  (cytoplasm)
   Genes: 536231.5.peg.3369

33. Phosphatidylglycerol synthase (n-C12:0) (PGSA120), EC 2.7.8.5
   CDP-1,2-didodecanoylglycerol + Glycerol 3-phosphate -> CMP + H+ + Phosphatidylglycerophosphate (didodecanoyl, n-C12:0)  (cytoplasm)
   Genes: 536231.5.peg.829

34. phosphatidylglycerol phosphate phosphatase (n-C14:0) (PGPP120), EC 3.1.3.27
   H2O + Phosphatidylglycerophosphate (didodecanoyl, n-C12:0) -> Phosphatidylglycerol (didodecanoyl, n-C12:0) + phosphate  (cytoplasm)
   Genes: 536231.5.peg.692

35. Lysophospholipase L1 (2-acylglycerophosphotidate, n-C12:0) (LPLIPAL1A120)
   1-acyl-sn-glycerol 3-phosphate(2-) + H2O -> laurate + Glycerol 3-phosphate + H+  (cytoplasm)
   Genes: 536231.5.peg.1792 or 536231.5.peg.381

36. glycerol-3-phosphate acyltransferase (C14:0) (G3PAT140), EC 2.3.1.15
   Glycerol 3-phosphate + Myristoyl-ACP (n-C14:0ACP) -> 1-tetradecanoyl-sn-glycerol 3-phosphate + acyl carrier protein  (cytoplasm)
   Genes: (536231.5.peg.1123 and 536231.5.peg.3052) or (536231.5.peg.3052 and 536231.5.peg.3505)

37. 1-tetradecanoyl-sn-glycerol 3-phosphate O-acyltransferase (n-C14:0) (AGPAT140), EC 2.3.1.51
   1-tetradecanoyl-sn-glycerol 3-phosphate + Myristoyl-ACP (n-C14:0ACP) -> acyl carrier protein + 1,2-ditetradecanoyl-sn-glycerol 3-phosphate  (cytoplasm)
   Genes: 536231.5.peg.1116 or 536231.5.peg.2895

38. Lysophospholipase L1 (2-acylglycerophosphotidate, n-C14:0) (LPLIPAL1A140)
   1-tetradecanoyl-sn-glycerol 3-phosphate + H2O -> Glycerol 3-phosphate + H+ + tetradecanoate (n-C14:0)  (cytoplasm)
   Genes: 536231.5.peg.1792 or 536231.5.peg.381

39. glycerol-3-phosphate acyltransferase (C14:1) (G3PAT141), EC 2.3.1.15
   Glycerol 3-phosphate + cis-tetradec-7-enoyl-[acyl-carrier protein] (n-C14:1) -> 1-tetradec-7-enoyl-sn-glycerol 3-phosphate + acyl carrier protein  (cytoplasm)
   Genes: (536231.5.peg.1123 and 536231.5.peg.3052) or (536231.5.peg.3052 and 536231.5.peg.3505)

40. 1-tetradec-7-enoyl-sn-glycerol 3-phosphate O-acyltransferase (n-C14:1) (AGPAT141), EC 2.3.1.51
   1-tetradec-7-enoyl-sn-glycerol 3-phosphate + cis-tetradec-7-enoyl-[acyl-carrier protein] (n-C14:1) -> acyl carrier protein + 1,2-ditetradec-7-enoyl-sn-glycerol 3-phosphate  (cytoplasm)
   Genes: 536231.5.peg.1116 or 536231.5.peg.2895

41. CDP-diacylglycerol synthetase (n-C14:1) (DASYN141), EC 2.7.7.41
   CTP + H+ + 1,2-ditetradec-7-enoyl-sn-glycerol 3-phosphate -> CDP-1,2-ditetradec-7-enoylglycerol + Diphosphate  (cytoplasm)
   Genes: 536231.5.peg.3369

42. Phosphatidylglycerol synthase (n-C14:1) (PGSA141)
   CDP-1,2-ditetradec-7-enoylglycerol + Glycerol 3-phosphate -> CMP + H+ + Phosphatidylglycerophosphate (ditetradec-7-enoyl, n-C14:1)  (cytoplasm)
   Genes: 536231.5.peg.829

43. phosphatidylglycerol phosphate phosphatase (n-C14:1) (PGPP141)
   H2O + Phosphatidylglycerophosphate (ditetradec-7-enoyl, n-C14:1) -> Phosphatidylglycerol (ditetradec-7-enoyl, n-C14:1) + phosphate  (cytoplasm)
   Genes: 536231.5.peg.692

44. Lysophospholipase L1 (2-acylglycerophosphotidate, n-C14:1) (LPLIPAL1A141)
   1-tetradec-7-enoyl-sn-glycerol 3-phosphate + H2O -> Glycerol 3-phosphate + H+ + tetradecenoate (n-C14:1)  (cytoplasm)
   Genes: 536231.5.peg.1792 or 536231.5.peg.381

45. glycerol-3-phosphate acyltransferase (C16:0) (G3PAT160), EC 2.3.1.15
   Glycerol 3-phosphate + Palmitoyl-ACP (n-C16:0ACP) -> 1-hexadecanoyl-sn-glycerol 3-phosphate + acyl carrier protein  (cytoplasm)
   Genes: (536231.5.peg.1123 and 536231.5.peg.3052) or (536231.5.peg.3052 and 536231.5.peg.3505)

46. palmitoyl-1-acylglycerol-3-phosphate O-acyltransferase (ACOAAGPAT160)
   1-hexadecanoyl-sn-glycerol 3-phosphate + Palmitoyl-CoA (n-C16:0CoA) -> CoA + 1,2-dihexadecanoyl-sn-glycerol 3-phosphate  (cytoplasm)
   Genes: 536231.5.peg.1116 or 536231.5.peg.2895

47. CDP-diacylglycerol synthetase (n-C16:0) (DASYN160), EC 2.7.7.41
   CTP + H+ + 1,2-dihexadecanoyl-sn-glycerol 3-phosphate -> CDP-1,2-dihexadecanoylglycerol + Diphosphate  (cytoplasm)
   Genes: 536231.5.peg.3369

48. Phosphatidylglycerol synthase (n-C16:0) (PGSA160), EC 2.7.8.5
   CDP-1,2-dihexadecanoylglycerol + Glycerol 3-phosphate -> CMP + H+ + Phosphatidylglycerophosphate (dihexadecanoyl, n-C16:0)  (cytoplasm)
   Genes: 536231.5.peg.829

49. phosphatidylglycerol phosphate phosphatase (n-C16:0) (PGPP160), EC 3.1.3.27
   H2O + Phosphatidylglycerophosphate (dihexadecanoyl, n-C16:0) -> Phosphatidylglycerol (dihexadecanoyl, n-C16:0) + phosphate  (cytoplasm)
   Genes: 536231.5.peg.692

50. 1-hexadecanoyl-sn-glycerol 3-phosphate O-acyltransferase (n-C16:0) (AGPAT160), EC 2.3.1.51
   1-hexadecanoyl-sn-glycerol 3-phosphate + Palmitoyl-ACP (n-C16:0ACP) -> acyl carrier protein + 1,2-dihexadecanoyl-sn-glycerol 3-phosphate  (cytoplasm)
   Genes: 536231.5.peg.1116 or 536231.5.peg.2895

51. Lysophospholipase L1 (2-acylglycerophosphotidate, n-C16:0) (LPLIPAL1A160)
   1-hexadecanoyl-sn-glycerol 3-phosphate + H2O -> Glycerol 3-phosphate + H+ + Hexadecanoate (n-C16:0)  (cytoplasm)
   Genes: 536231.5.peg.1792 or 536231.5.peg.381

52. glycerol-3-phosphate acyltransferase (C16:1) (G3PAT161), EC 2.3.1.15
   Glycerol 3-phosphate + cis-hexadec-9-enoyl-[acyl-carrier protein] (n-C16:1) -> 1-hexadec-9-enoyl-sn-glycerol 3-phosphate + acyl carrier protein  (cytoplasm)
   Genes: (536231.5.peg.1123 and 536231.5.peg.3052) or (536231.5.peg.3052 and 536231.5.peg.3505)

53. 1-hexadec-7-enoyl-sn-glycerol 3-phosphate O-acyltransferase (n-C16:1) (AGPAT161), EC 2.3.1.51
   1-hexadec-9-enoyl-sn-glycerol 3-phosphate + cis-hexadec-9-enoyl-[acyl-carrier protein] (n-C16:1) -> acyl carrier protein + 1,2-dihexadec-9-enoyl-sn-glycerol 3-phosphate  (cytoplasm)
   Genes: 536231.5.peg.1116 or 536231.5.peg.2895

54. CDP-diacylglycerol synthetase (n-C16:1) (DASYN161), EC 2.7.7.41
   CTP + H+ + 1,2-dihexadec-9-enoyl-sn-glycerol 3-phosphate -> CDP-1,2-dihexadec-9-enoylglycerol + Diphosphate  (cytoplasm)
   Genes: 536231.5.peg.3369

55. Phosphatidylglycerol synthase (n-C16:1) (PGSA161), EC 2.7.8.5
   CDP-1,2-dihexadec-9-enoylglycerol + Glycerol 3-phosphate -> CMP + H+ + Phosphatidylglycerophosphate (dihexadec-9-enoyl, n-C16:1)  (cytoplasm)
   Genes: 536231.5.peg.829

56. phosphatidylglycerol phosphate phosphatase (n-C16:1) (PGPP161), EC 3.1.3.27
   H2O + Phosphatidylglycerophosphate (dihexadec-9-enoyl, n-C16:1) -> Phosphatidylglycerol (dihexadec-9-enoyl, n-C16:1) + phosphate  (cytoplasm)
   Genes: 536231.5.peg.692

57. Lysophospholipase L1 (2-acylglycerophosphotidate, n-C16:1) (LPLIPAL1A161)
   1-hexadec-9-enoyl-sn-glycerol 3-phosphate + H2O -> Glycerol 3-phosphate + H+ + Hexadecenoate (n-C16:1)  (cytoplasm)
   Genes: 536231.5.peg.1792 or 536231.5.peg.381

58. glycerol-3-phosphate acyltransferase (C18:0) (G3PAT180), EC 2.3.1.15
   Glycerol 3-phosphate + Octadecanoyl-ACP (n-C18:0ACP) -> 1-octadecanoyl-sn-glycerol 3-phosphate + acyl carrier protein  (cytoplasm)
   Genes: (536231.5.peg.1123 and 536231.5.peg.3052) or (536231.5.peg.3052 and 536231.5.peg.3505)

59. stearoyl-1-acylglycerol-3-phosphate O-acyltransferase (ACOAAGPAT180)
   1-octadecanoyl-sn-glycerol 3-phosphate + Stearoyl-CoA (n-C18:0CoA) -> CoA + 1,2-dioctadecanoyl-sn-glycerol 3-phosphate  (cytoplasm)
   Genes: 536231.5.peg.1116 or 536231.5.peg.2895

60. CDP-diacylglycerol synthetase (n-C18:0) (DASYN180), EC 2.7.7.41
   CTP + H+ + 1,2-dioctadecanoyl-sn-glycerol 3-phosphate -> CDP-1,2-dioctadecanoylglycerol + Diphosphate  (cytoplasm)
   Genes: 536231.5.peg.3369

61. Phosphatidylglycerol synthase (n-C18:0) (PGSA180), EC 2.7.8.5
   CDP-1,2-dioctadecanoylglycerol + Glycerol 3-phosphate -> CMP + H+ + Phosphatidylglycerophosphate (dioctadecanoyl, n-C18:0)  (cytoplasm)
   Genes: 536231.5.peg.829

62. phosphatidylglycerol phosphate phosphatase (n-C18:0) (PGPP180), EC 3.1.3.27
   H2O + Phosphatidylglycerophosphate (dioctadecanoyl, n-C18:0) -> Phosphatidylglycerol (dioctadecanoyl, n-C18:0) + phosphate  (cytoplasm)
   Genes: 536231.5.peg.692

63. 1-octadecanoyl-sn-glycerol 3-phosphate O-acyltransferase (n-C18:0) (AGPAT180), EC 2.3.1.51
   1-octadecanoyl-sn-glycerol 3-phosphate + Octadecanoyl-ACP (n-C18:0ACP) -> acyl carrier protein + 1,2-dioctadecanoyl-sn-glycerol 3-phosphate  (cytoplasm)
   Genes: 536231.5.peg.1116 or 536231.5.peg.2895

64. Lysophospholipase L1 (2-acylglycerophosphotidate, n-C18:0) (LPLIPAL1A180)
   1-octadecanoyl-sn-glycerol 3-phosphate + H2O -> Glycerol 3-phosphate + H+ + octadecanoate (n-C18:0)  (cytoplasm)
   Genes: 536231.5.peg.1792 or 536231.5.peg.381

65. glycerol-3-phosphate acyltransferase (C18:1) (G3PAT181), EC 2.3.1.15
   Glycerol 3-phosphate + cis-octadec-11-enoyl-[acyl-carrier protein] (n-C18:1) -> 1-octadec-11-enoyl-sn-glycerol 3-phosphate + acyl carrier protein  (cytoplasm)
   Genes: (536231.5.peg.1123 and 536231.5.peg.3052) or (536231.5.peg.3052 and 536231.5.peg.3505)

66. 1-octadec-7-enoyl-sn-glycerol 3-phosphate O-acyltransferase (n-C18:1) (AGPAT181), EC 2.3.1.51
   1-octadec-11-enoyl-sn-glycerol 3-phosphate + cis-octadec-11-enoyl-[acyl-carrier protein] (n-C18:1) -> acyl carrier protein + 1,2-dioctadec-11-enoyl-sn-glycerol 3-phosphate  (cytoplasm)
   Genes: 536231.5.peg.1116 or 536231.5.peg.2895

67. CDP-diacylglycerol synthetase (n-C18:1) (DASYN181), EC 2.7.7.41
   CTP + H+ + 1,2-dioctadec-11-enoyl-sn-glycerol 3-phosphate -> CDP-1,2-dioctadec-11-enoylglycerol + Diphosphate  (cytoplasm)
   Genes: 536231.5.peg.3369

68. Phosphatidylglycerol synthase (n-C18:1) (PGSA181), EC 2.7.8.5
   CDP-1,2-dioctadec-11-enoylglycerol + Glycerol 3-phosphate -> CMP + H+ + Phosphatidylglycerophosphate (dioctadec-11-enoyl, n-C18:1)  (cytoplasm)
   Genes: 536231.5.peg.829

69. phosphatidylglycerol phosphate phosphatase (n-C18:1) (PGPP181), EC 3.1.3.27
   H2O + Phosphatidylglycerophosphate (dioctadec-11-enoyl, n-C18:1) -> Phosphatidylglycerol (dioctadec-11-enoyl, n-C18:1) + phosphate  (cytoplasm)
   Genes: 536231.5.peg.692

70. Lysophospholipase L1 (2-acylglycerophosphotidate, n-C18:1) (LPLIPAL1A181)
   1-octadec-11-enoyl-sn-glycerol 3-phosphate + H2O -> Glycerol 3-phosphate + H+ + octadecenoate (n-C18:1)  (cytoplasm)
   Genes: 536231.5.peg.1792 or 536231.5.peg.381

71. anteisopentadecanoyl-glycerol-3-phosphate O-acyltransferase (G3PATAI15)
   fa4coa,Anteiso-C15:0 CoA Anteisopentadecanoyl-CoA + Glycerol 3-phosphate + H+ -> 1-anteisopentadecanoyl-sn-glycerol 3-phosphate (12-methyl-tetradecanoyl, anteiso-C15) + CoA  (cytoplasm)
   Genes: (536231.5.peg.1123 and 536231.5.peg.3052) or (536231.5.peg.3052 and 536231.5.peg.3505)

72. anteisopentadecanoyl-1-acylglycerol-3-phosphate O-acyltransferase (ACOAAGPATAI15)
   1-anteisopentadecanoyl-sn-glycerol 3-phosphate (12-methyl-tetradecanoyl, anteiso-C15) + fa4coa,Anteiso-C15:0 CoA Anteisopentadecanoyl-CoA -> CoA + H+ + 1,2-dianteisopentadecanoyl-sn-glycerol 3-phosphate (12-methyl-tetradecanoyl, anteiso-C15)  (cytoplasm)
   Genes: 536231.5.peg.1116 or 536231.5.peg.2895

73. anteisopentadecanoyl-phosphatidate cytidylyltransferase (DASYNAI15)
   CTP + H+ + 1,2-dianteisopentadecanoyl-sn-glycerol 3-phosphate (12-methyl-tetradecanoyl, anteiso-C15) -> CDP-1,2-dianteisopentadecanoylglycerol (12-methyl-tetradecanoyl, anteiso-C15) + Diphosphate  (cytoplasm)
   Genes: 536231.5.peg.3369

74. anteisopentadecanoyl-CDPdiacylglycerolsn-glycerol-3-phosphate 3-phosphatidyltransferase (PGSAAI15)
   CDP-1,2-dianteisopentadecanoylglycerol (12-methyl-tetradecanoyl, anteiso-C15) + Glycerol 3-phosphate -> CMP + H+ + Phosphatidylglycerophosphate (12-methyl-tetradecanoyl, anteiso-C15)  (cytoplasm)
   Genes: 536231.5.peg.829

75. anteisopentadecanoyl-Phosphatidylglycerophosphate phosphohydrolase (PGPPAI15)
   H2O + Phosphatidylglycerophosphate (12-methyl-tetradecanoyl, anteiso-C15) -> Phosphatidylglycerol (12-methyl-tetradecanoyl, anteiso-C15) + phosphate  (cytoplasm)
   Genes: 536231.5.peg.692

76. anteisoheptadecanoyl-glycerol-3-phosphate O-acyltransferase (G3PATAI17)
   fa12coa,Anteiso-C17:0 CoA Anteisoheptadecanoyl-CoA + Glycerol 3-phosphate -> 1-anteisoheptadecanoyl-sn-glycerol 3-phosphate (14-methyl-hexadecanoyl, anteiso-C17) + CoA  (cytoplasm)
   Genes: (536231.5.peg.1123 and 536231.5.peg.3052) or (536231.5.peg.3052 and 536231.5.peg.3505)

77. anteisoheptadecanoyl-1-acylglycerol-3-phosphate O-acyltransferase (ACOAAGPATAI17)
   1-anteisoheptadecanoyl-sn-glycerol 3-phosphate (14-methyl-hexadecanoyl, anteiso-C17) + fa12coa,Anteiso-C17:0 CoA Anteisoheptadecanoyl-CoA -> CoA + 1,2-dianteisoheptadecanoyl-sn-glycerol 3-phosphate (14-methyl-hexadecanoyl, anteiso-C17)  (cytoplasm)
   Genes: 536231.5.peg.1116 or 536231.5.peg.2895

78. anteisoheptadecanoyl-phosphatidate cytidylyltransferase (DASYNAI17)
   CTP + H+ + 1,2-dianteisoheptadecanoyl-sn-glycerol 3-phosphate (14-methyl-hexadecanoyl, anteiso-C17) -> CDP-1,2-dianteisoheptadecanoylglycerol (14-methyl-hexadecanoyl, anteiso-C17) + Diphosphate  (cytoplasm)
   Genes: 536231.5.peg.3369

79. anteisoheptadecanoyl-CDPdiacylglycerolsn-glycerol-3-phosphate 3-phosphatidyltransferase (PGSAAI17)
   CDP-1,2-dianteisoheptadecanoylglycerol (14-methyl-hexadecanoyl, anteiso-C17) + Glycerol 3-phosphate -> CMP + H+ + Phosphatidylglycerophosphate (14-methyl-hexadecanoyl, anteiso-C17)  (cytoplasm)
   Genes: 536231.5.peg.829

80. anteisoheptadecanoyl-Phosphatidylglycerophosphate phosphohydrolase (PGPPAI17)
   H2O + Phosphatidylglycerophosphate (14-methyl-hexadecanoyl, anteiso-C17) -> Phosphatidylglycerol (14-methyl-hexadecanoyl, anteiso-C17) + phosphate  (cytoplasm)
   Genes: 536231.5.peg.692

81. isotetradecanoyl-glycerol-3-phosphate O-acyltransferase (G3PATI14)
   Glycerol 3-phosphate + H+ + fa1coa,Iso-C14:0 CoA Isotetradecanoyl-CoA -> 1-isotetradecanoyl-sn-glycerol 3-phosphate (12-methyl-tridecanoyl, iso-C14) + CoA  (cytoplasm)
   Genes: (536231.5.peg.1123 and 536231.5.peg.3052) or (536231.5.peg.3052 and 536231.5.peg.3505)

82. isotetradecanoyl-1-acylglycerol-3-phosphate O-acyltransferase (ACOAAGPATI14)
   1-isotetradecanoyl-sn-glycerol 3-phosphate (12-methyl-tridecanoyl, iso-C14) + fa1coa,Iso-C14:0 CoA Isotetradecanoyl-CoA -> CoA + H+ + 1,2-diisotetradecanoyl-sn-glycerol 3-phosphate (12-methyl-tridecanoyl, iso-C14)  (cytoplasm)
   Genes: 536231.5.peg.1116 or 536231.5.peg.2895

83. isotetradecanoyl-phosphatidate cytidylyltransferase (DASYNI14)
   CTP + H+ + 1,2-diisotetradecanoyl-sn-glycerol 3-phosphate (12-methyl-tridecanoyl, iso-C14) -> CDP-1,2-diisotetradecanoylglycerol (12-methyl-tridecanoyl, iso-C14) + Diphosphate  (cytoplasm)
   Genes: 536231.5.peg.3369

84. isotetradecanoyl-CDPdiacylglycerolsn-glycerol-3-phosphate 3-phosphatidyltransferase (PGSAI14)
   CDP-1,2-diisotetradecanoylglycerol (12-methyl-tridecanoyl, iso-C14) + Glycerol 3-phosphate -> CMP + H+ + Phosphatidylglycerophosphate (12-methyltridecanoyl, iso-C14)  (cytoplasm)
   Genes: 536231.5.peg.829

85. isotetradecanoyl-Phosphatidylglycerophosphate phosphohydrolase (PGPPI14)
   H2O + Phosphatidylglycerophosphate (12-methyltridecanoyl, iso-C14) -> Phosphatidylglycerol (12-methyltridecanoyl, iso-C14) + phosphate  (cytoplasm)
   Genes: 536231.5.peg.692

86. isopentadecanoyl-glycerol-3-phosphate O-acyltransferase (G3PATI15)
   Glycerol 3-phosphate + H+ + fa3coa,Iso-C15:0 CoA Isopentadecanoyl-CoA -> 1-isopentadecanoyl-sn-glycerol 3-phosphate (13-methyl-tetradecanoyl, iso-C15) + CoA  (cytoplasm)
   Genes: (536231.5.peg.1123 and 536231.5.peg.3052) or (536231.5.peg.3052 and 536231.5.peg.3505)

87. isopentadecanoyl-1-acylglycerol-3-phosphate O-acyltransferase (ACOAAGPATI15)
   1-isopentadecanoyl-sn-glycerol 3-phosphate (13-methyl-tetradecanoyl, iso-C15) + fa3coa,Iso-C15:0 CoA Isopentadecanoyl-CoA -> CoA + H+ + 1,2-diisopentadecanoyl-sn-glycerol 3-phosphate (13-methyl-tetradecanoyl, iso-C15)  (cytoplasm)
   Genes: 536231.5.peg.1116 or 536231.5.peg.2895

88. isopentadecanoyl-phosphatidate cytidylyltransferase (DASYNI15)
   CTP + H+ + 1,2-diisopentadecanoyl-sn-glycerol 3-phosphate (13-methyl-tetradecanoyl, iso-C15) -> CDP-1,2-diisopentadecanoylglycerol (13-methyl-tetradecanoyl, iso-C15) + Diphosphate  (cytoplasm)
   Genes: 536231.5.peg.3369

89. isopentadecanoyl-CDPdiacylglycerolsn-glycerol-3-phosphate 3-phosphatidyltransferase (PGSAI15)
   CDP-1,2-diisopentadecanoylglycerol (13-methyl-tetradecanoyl, iso-C15) + Glycerol 3-phosphate -> CMP + H+ + Phosphatidylglycerophosphate (13-methyltetradecanoyl, iso-C15)  (cytoplasm)
   Genes: 536231.5.peg.829

90. isopentadecanoyl-Phosphatidylglycerophosphate phosphohydrolase (PGPPI15)
   H2O + Phosphatidylglycerophosphate (13-methyltetradecanoyl, iso-C15) -> Phosphatidylglycerol (13-methyltetradecanoyl, iso-C15) + phosphate  (cytoplasm)
   Genes: 536231.5.peg.692

91. isohexadecanoyl-glycerol-3-phosphate O-acyltransferase (G3PATI16)
   Glycerol 3-phosphate + H+ + fa6coa,Iso-C16:0 CoA Isohexadecanoyl-CoA -> 1-isohexadecanoyl-sn-glycerol 3-phosphate (14-methyl-pentadecanoyl, iso-C16) + CoA  (cytoplasm)
   Genes: (536231.5.peg.1123 and 536231.5.peg.3052) or (536231.5.peg.3052 and 536231.5.peg.3505)

92. isohexadecanoyl-1-acylglycerol-3-phosphate O-acyltransferase (ACOAAGPATI16)
   1-isohexadecanoyl-sn-glycerol 3-phosphate (14-methyl-pentadecanoyl, iso-C16) + fa6coa,Iso-C16:0 CoA Isohexadecanoyl-CoA -> CoA + H+ + 1,2-diisohexadecanoyl-sn-glycerol 3-phosphate (14-methyl-pentadecanoyl, iso-C16)  (cytoplasm)
   Genes: 536231.5.peg.1116 or 536231.5.peg.2895

93. isohexadecanoyl-phosphatidate cytidylyltransferase (DASYNI16)
   CTP + H+ + 1,2-diisohexadecanoyl-sn-glycerol 3-phosphate (14-methyl-pentadecanoyl, iso-C16) -> CDP-1,2-diisohexadecanoylglycerol (14-methyl-pentadecanoyl, iso-C16) + Diphosphate  (cytoplasm)
   Genes: 536231.5.peg.3369

94. isohexadecanoyl-CDPdiacylglycerolsn-glycerol-3-phosphate 3-phosphatidyltransferase (PGSAI16)
   CDP-1,2-diisohexadecanoylglycerol (14-methyl-pentadecanoyl, iso-C16) + Glycerol 3-phosphate -> CMP + H+ + Phosphatidylglycerophosphate (14-methylpentadecanoyl, iso-C16)  (cytoplasm)
   Genes: 536231.5.peg.829

95. isohexadecanoyl-Phosphatidylglycerophosphate phosphohydrolase (PGPPI16)
   H2O + Phosphatidylglycerophosphate (14-methylpentadecanoyl, iso-C16) -> Phosphatidylglycerol (14-methylpentadecanoyl, iso-C16) + phosphate  (cytoplasm)
   Genes: 536231.5.peg.692

96. isoheptadecanoyl-glycerol-3-phosphate O-acyltransferase (G3PATI17)
   Glycerol 3-phosphate + fa11coa, Iso-C17:0 CoA Isoheptadecanoyl-CoA -> 1-isoheptadecanoyl-sn-glycerol 3-phosphate (15-methyl-hexadecanoyl, iso-C17) + CoA  (cytoplasm)
   Genes: (536231.5.peg.1123 and 536231.5.peg.3052) or (536231.5.peg.3052 and 536231.5.peg.3505)

97. isoheptadecanoyl-1-acylglycerol-3-phosphate O-acyltransferase (ACOAAGPATI17)
   1-isoheptadecanoyl-sn-glycerol 3-phosphate (15-methyl-hexadecanoyl, iso-C17) + fa11coa, Iso-C17:0 CoA Isoheptadecanoyl-CoA -> CoA + 1,2-diisoheptadecanoyl-sn-glycerol 3-phosphate (15-methyl-hexadecanoyl, iso-C17)  (cytoplasm)
   Genes: 536231.5.peg.1116 or 536231.5.peg.2895

98. isoheptadecanoyl-phosphatidate cytidylyltransferase (DASYNI17)
   CTP + H+ + 1,2-diisoheptadecanoyl-sn-glycerol 3-phosphate (15-methyl-hexadecanoyl, iso-C17) -> CDP-1,2-diisoheptadecanoylglycerol (15-methyl-hexadecanoyl, iso-C17) + Diphosphate  (cytoplasm)
   Genes: 536231.5.peg.3369

99. isoheptadecanoyl-CDPdiacylglycerolsn-glycerol-3-phosphate 3-phosphatidyltransferase (PGSAI17)
   CDP-1,2-diisoheptadecanoylglycerol (15-methyl-hexadecanoyl, iso-C17) + Glycerol 3-phosphate -> CMP + H+ + Phosphatidylglycerophosphate (15-methyl-hexadecanoyl, iso-C17)  (cytoplasm)
   Genes: 536231.5.peg.829

100. isoheptadecanoyl-Phosphatidylglycerophosphate phosphohydrolase (PGPPI17)
   H2O + Phosphatidylglycerophosphate (15-methyl-hexadecanoyl, iso-C17) -> Phosphatidylglycerol (15-methyl-hexadecanoyl, iso-C17) + phosphate  (cytoplasm)
   Genes: 536231.5.peg.692

101. Glycerol-3-Phosphate Dehydrogenase (NAD) (G3PD1), EC 1.1.1.8, 1.1.1.94
   Glycerol 3-phosphate + NAD+ <-> Dihydroxyacetone phosphate + H+ + NADH  (cytoplasm)
   Genes: 536231.5.peg.3503 and 536231.5.peg.3504

102. glycerol-3-phosphate dehydrogenase (NADP) (G3PD2), EC 1.1.1.94
   Glycerol 3-phosphate + NADP+ <-> Dihydroxyacetone phosphate + H+ + NADPH  (cytoplasm)
   Genes: 536231.5.peg.3503 and 536231.5.peg.3504

103. anteisopentadecanoyl-UDP-glucosyltransferase (monoglucosyl) (AIPDUDPMG)
   1,2-Dianteisopentadecanoyl-sn-glycerol + UDPglucose <-> H+ + Monoglucosyl-1,2 dianteisopentadecanoylglycerol + UDP  (cytoplasm)
   Genes: 536231.5.peg.1124

104. anteisopentadecanoyl-UDP-glucosyltransferase (diglucosyl) (AIPDUDPG)
   Monoglucosyl-1,2 dianteisopentadecanoylglycerol + UDPglucose <-> Diglucosyl-1,2 dianteisopentadecanoylglycerol + H+ + UDP  (cytoplasm)
   Genes: 536231.5.peg.1124

105. Glycerophosphodiester Phosphodiesterase (Glycerophosphocholine) (GPDDA1), EC 3.1.4.2, 3.1.4.46
   sn-Glycero-3-phosphocholine + H2O -> Choline + Glycerol 3-phosphate + H+  (cytoplasm)
   Genes: 536231.5.peg.1793

106. Lysophospholipase L1 (2-acylglycerophosphoethanolamine, n-C12:0) (LPLIPAL1E120)
   1-Acyl-sn-glycero-3-phosphoethanolamine (n-C12:0) + H2O -> laurate + sn-Glycero-3-phosphoethanolamine + H+  (cytoplasm)
   Genes: 536231.5.peg.1792 or 536231.5.peg.381

107. Glycerophosphodiester phosphodiesterase (Glycerophosphoethanolamine) (GPDDA2), EC 3.1.4.2, 3.1.4.46
   sn-Glycero-3-phosphoethanolamine + H2O -> Ethanolamine + Glycerol 3-phosphate + H+  (cytoplasm)
   Genes: 536231.5.peg.1793

108. Lysophospholipase L1 (2-acylglycerophosphoethanolamine, n-C14:0) (LPLIPAL1E140)
   1-Acyl-sn-glycero-3-phosphoethanolamine (n-C14:0) + H2O -> sn-Glycero-3-phosphoethanolamine + H+ + tetradecanoate (n-C14:0)  (cytoplasm)
   Genes: 536231.5.peg.1792 or 536231.5.peg.381

109. Lysophospholipase L1 (2-acylglycerophosphoethanolamine, n-C14:1) (LPLIPAL1E141)
   1-Acyl-sn-glycero-3-phosphoethanolamine (n-C14:1) + H2O -> sn-Glycero-3-phosphoethanolamine + H+ + tetradecenoate (n-C14:1)  (cytoplasm)
   Genes: 536231.5.peg.1792 or 536231.5.peg.381

110. Lysophospholipase L1 (2-acylglycerophosphoethanolamine, n-C16:0) (LPLIPAL1E160)
   1-Acyl-sn-glycero-3-phosphoethanolamine (n-C16:0) + H2O -> sn-Glycero-3-phosphoethanolamine + H+ + Hexadecanoate (n-C16:0)  (cytoplasm)
   Genes: 536231.5.peg.1792 or 536231.5.peg.381

111. Lysophospholipase L1 (2-acylglycerophosphoethanolamine, n-C16:1) (LPLIPAL1E161)
   1-Acyl-sn-glycero-3-phosphoethanolamine (n-C16:1) + H2O -> sn-Glycero-3-phosphoethanolamine + H+ + Hexadecenoate (n-C16:1)  (cytoplasm)
   Genes: 536231.5.peg.1792 or 536231.5.peg.381

112. Lysophospholipase L1 (2-acylglycerophosphoethanolamine, n-C18:0) (LPLIPAL1E180)
   1-Acyl-sn-glycero-3-phosphoethanolamine (n-C18:0) + H2O -> sn-Glycero-3-phosphoethanolamine + H+ + octadecanoate (n-C18:0)  (cytoplasm)
   Genes: 536231.5.peg.1792 or 536231.5.peg.381

113. Lysophospholipase L1 (2-acylglycerophosphoethanolamine, n-C18:1) (LPLIPAL1E181)
   1-Acyl-sn-glycero-3-phosphoethanolamine (n-C18:1) + H2O -> sn-Glycero-3-phosphoethanolamine + H+ + octadecenoate (n-C18:1)  (cytoplasm)
   Genes: 536231.5.peg.1792 or 536231.5.peg.381

114. Lysophospholipase L1 (2-acylglycerophosphoglycerol, n-C12:0) (LPLIPAL1G120)
   1-Acyl-sn-glycero-3-phosphoglycerol (n-C12:0) + H2O -> laurate + Glycerophosphoglycerol + H+  (cytoplasm)
   Genes: 536231.5.peg.1792 or 536231.5.peg.381

115. Glycerophosphodiester phosphodiesterase (Glycerophosphoglycerol) (GPDDA4), EC 3.1.4.46
   Glycerophosphoglycerol + H2O -> Glycerol 3-phosphate + Glycerol + H+  (cytoplasm)
   Genes: 536231.5.peg.1793

116. Lysophospholipase L1 (2-acylglycerophosphoglycerol, n-C14:0) (LPLIPAL1G140)
   1-Acyl-sn-glycero-3-phosphoglycerol (n-C14:0) + H2O -> Glycerophosphoglycerol + H+ + tetradecanoate (n-C14:0)  (cytoplasm)
   Genes: 536231.5.peg.1792 or 536231.5.peg.381

117. Lysophospholipase L1 (2-acylglycerophosphoglycerol, n-C14:1) (LPLIPAL1G141)
   1-Acyl-sn-glycero-3-phosphoglycerol (n-C14:1) + H2O -> Glycerophosphoglycerol + H+ + tetradecenoate (n-C14:1)  (cytoplasm)
   Genes: 536231.5.peg.1792 or 536231.5.peg.381

118. Lysophospholipase L1 (2-acylglycerophosphoglycerol, n-C16:0) (LPLIPAL1G160)
   1-Acyl-sn-glycero-3-phosphoglycerol (n-C16:0) + H2O -> Glycerophosphoglycerol + H+ + Hexadecanoate (n-C16:0)  (cytoplasm)
   Genes: 536231.5.peg.1792 or 536231.5.peg.381

119. Lysophospholipase L1 (2-acylglycerophosphoglycerol, n-C16:1) (LPLIPAL1G161)
   1-Acyl-sn-glycero-3-phosphoglycerol (n-C16:1) + H2O -> Glycerophosphoglycerol + H+ + Hexadecenoate (n-C16:1)  (cytoplasm)
   Genes: 536231.5.peg.1792 or 536231.5.peg.381

120. Lysophospholipase L1 (2-acylglycerophosphoglycerol, n-C18:0) (LPLIPAL1G180)
   1-Acyl-sn-glycero-3-phosphoglycerol (n-C18:0) + H2O -> Glycerophosphoglycerol + H+ + octadecanoate (n-C18:0)  (cytoplasm)
   Genes: 536231.5.peg.1792 or 536231.5.peg.381

121. Lysophospholipase L1 (2-acylglycerophosphoglycerol, n-C18:1) (LPLIPAL1G181)
   1-Acyl-sn-glycero-3-phosphoglycerol (n-C18:1) + H2O -> Glycerophosphoglycerol + H+ + octadecenoate (n-C18:1)  (cytoplasm)
   Genes: 536231.5.peg.1792 or 536231.5.peg.381

122. Lysophospholipase L2 (2-acylglycerophosphotidate, n-C12:0) (LPLIPAL2A120), EC 3.1.1.5
   2-dodecanoyl-sn-glycerol 3-phosphate + H2O -> laurate + Glycerol 3-phosphate + 2 H+  (cytoplasm)
   Genes: 536231.5.peg.1792 or 536231.5.peg.381

123. Lysophospholipase L2 (2-acylglycerophosphotidate, n-C14:0) (LPLIPAL2A140), EC 3.1.1.5
   2-tetradecanoyl-sn-glycerol 3-phosphate + H2O -> Glycerol 3-phosphate + 2 H+ + tetradecanoate (n-C14:0)  (cytoplasm)
   Genes: 536231.5.peg.1792 or 536231.5.peg.381

124. Lysophospholipase L2 (2-acylglycerophosphotidate, n-C14:1) (LPLIPAL2A141), EC 3.1.1.5
   2-tetradec-7-enoyl-sn-glycerol 3-phosphate + H2O -> Glycerol 3-phosphate + 2 H+ + tetradecenoate (n-C14:1)  (cytoplasm)
   Genes: 536231.5.peg.1792 or 536231.5.peg.381

125. Lysophospholipase L2 (2-acylglycerophosphotidate, n-C16:0) (LPLIPAL2A160), EC 3.1.1.5
   2-hexadecanoyl-sn-glycerol 3-phosphate + H2O -> Glycerol 3-phosphate + 2 H+ + Hexadecanoate (n-C16:0)  (cytoplasm)
   Genes: 536231.5.peg.1792 or 536231.5.peg.381

126. Lysophospholipase L2 (2-acylglycerophosphotidate, n-C16:1) (LPLIPAL2A161)
   2-hexadec-9-enoyl-sn-glycerol 3-phosphate + H2O -> Glycerol 3-phosphate + 2 H+ + Hexadecenoate (n-C16:1)  (cytoplasm)
   Genes: 536231.5.peg.1792 or 536231.5.peg.381

127. Lysophospholipase L2 (2-acylglycerophosphotidate, n-C18:0) (LPLIPAL2A180), EC 3.1.1.5
   2-octadecanoyl-sn-glycerol 3-phosphate + H2O -> Glycerol 3-phosphate + 2 H+ + octadecanoate (n-C18:0)  (cytoplasm)
   Genes: 536231.5.peg.1792 or 536231.5.peg.381

128. Lysophospholipase L2 (2-acylglycerophosphotidate, n-C18:1) (LPLIPAL2A181)
   2-octadec-11-enoyl-sn-glycerol 3-phosphate + H2O -> Glycerol 3-phosphate + 2 H+ + octadecenoate (n-C18:1)  (cytoplasm)
   Genes: 536231.5.peg.1792 or 536231.5.peg.381

129. Lysophospholipase L2 (2-acylglycerophosphoethanolamine, n-C12:0) (LPLIPAL2E120)
   2-Acyl-sn-glycero-3-phosphoethanolamine (n-C12:0) + H2O -> laurate + sn-Glycero-3-phosphoethanolamine + H+  (cytoplasm)
   Genes: 536231.5.peg.1792 or 536231.5.peg.381

130. Lysophospholipase L2 (2-acylglycerophosphoethanolamine, n-C14:0) (LPLIPAL2E140)
   2-Acyl-sn-glycero-3-phosphoethanolamine (n-C14:0) + H2O -> sn-Glycero-3-phosphoethanolamine + H+ + tetradecanoate (n-C14:0)  (cytoplasm)
   Genes: 536231.5.peg.1792 or 536231.5.peg.381

131. Lysophospholipase L2 (2-acylglycerophosphoethanolamine, n-C14:1) (LPLIPAL2E141)
   2-Acyl-sn-glycero-3-phosphoethanolamine (n-C14:1) + H2O -> sn-Glycero-3-phosphoethanolamine + H+ + tetradecenoate (n-C14:1)  (cytoplasm)
   Genes: 536231.5.peg.1792 or 536231.5.peg.381

132. Lysophospholipase L2 (2-acylglycerophosphoethanolamine, n-C16:0) (LPLIPAL2E160), EC 3.1.1.5
   2-Acyl-sn-glycero-3-phosphoethanolamine (n-C16:0) + H2O -> sn-Glycero-3-phosphoethanolamine + H+ + Hexadecanoate (n-C16:0)  (cytoplasm)
   Genes: 536231.5.peg.1792 or 536231.5.peg.381

133. Lysophospholipase L2 (2-acylglycerophosphoethanolamine, n-C16:1) (LPLIPAL2E161)
   2-Acyl-sn-glycero-3-phosphoethanolamine (n-C16:1) + H2O -> sn-Glycero-3-phosphoethanolamine + H+ + Hexadecenoate (n-C16:1)  (cytoplasm)
   Genes: 536231.5.peg.1792 or 536231.5.peg.381

134. Lysophospholipase L2 (2-acylglycerophosphoethanolamine, n-C18:0) (LPLIPAL2E180), EC 3.1.1.5
   2-Acyl-sn-glycero-3-phosphoethanolamine (n-C18:0) + H2O -> sn-Glycero-3-phosphoethanolamine + H+ + octadecanoate (n-C18:0)  (cytoplasm)
   Genes: 536231.5.peg.1792 or 536231.5.peg.381

135. Lysophospholipase L2 (2-acylglycerophosphoethanolamine, n-C18:1) (LPLIPAL2E181)
   2-Acyl-sn-glycero-3-phosphoethanolamine (n-C18:1) + H2O -> sn-Glycero-3-phosphoethanolamine + H+ + octadecenoate (n-C18:1)  (cytoplasm)
   Genes: 536231.5.peg.1792 or 536231.5.peg.381

136. Lysophospholipase L2 (2-acylglycerophosphoglycerol, n-C12:0) (LPLIPAL2G120)
   2-Acyl-sn-glycero-3-phosphoglycerol (n-C12:0) + H2O -> laurate + Glycerophosphoglycerol + H+  (cytoplasm)
   Genes: 536231.5.peg.1792 or 536231.5.peg.381

137. Lysophospholipase L2 (2-acylglycerophosphoglycerol, n-C14:0) (LPLIPAL2G140)
   2-Acyl-sn-glycero-3-phosphoglycerol (n-C14:0) + H2O -> Glycerophosphoglycerol + H+ + tetradecanoate (n-C14:0)  (cytoplasm)
   Genes: 536231.5.peg.1792 or 536231.5.peg.381

138. Lysophospholipase L2 (2-acylglycerophosphoglycerol, n-C14:1) (LPLIPAL2G141)
   2-Acyl-sn-glycero-3-phosphoglycerol (n-C14:1) + H2O -> Glycerophosphoglycerol + H+ + tetradecenoate (n-C14:1)  (cytoplasm)
   Genes: 536231.5.peg.1792 or 536231.5.peg.381

139. Lysophospholipase L2 (2-acylglycerophosphoglycerol, n-C16:0) (LPLIPAL2G160)
   2-Acyl-sn-glycero-3-phosphoglycerol (n-C16:0) + H2O -> Glycerophosphoglycerol + H+ + Hexadecanoate (n-C16:0)  (cytoplasm)
   Genes: 536231.5.peg.1792 or 536231.5.peg.381

140. Lysophospholipase L2 (2-acylglycerophosphoglycerol, n-C16:1) (LPLIPAL2G161)
   2-Acyl-sn-glycero-3-phosphoglycerol (n-C16:1) + H2O -> Glycerophosphoglycerol + H+ + Hexadecenoate (n-C16:1)  (cytoplasm)
   Genes: 536231.5.peg.1792 or 536231.5.peg.381

141. Lysophospholipase L2 (2-acylglycerophosphoglycerol, n-C18:0) (LPLIPAL2G180)
   2-Acyl-sn-glycero-3-phosphoglycerol (n-C18:0) + H2O -> Glycerophosphoglycerol + H+ + octadecanoate (n-C18:0)  (cytoplasm)
   Genes: 536231.5.peg.1792 or 536231.5.peg.381

142. Lysophospholipase L2 (2-acylglycerophosphoglycerol, n-C18:1) (LPLIPAL2G181)
   2-Acyl-sn-glycero-3-phosphoglycerol (n-C18:1) + H2O -> Glycerophosphoglycerol + H+ + octadecenoate (n-C18:1)  (cytoplasm)
   Genes: 536231.5.peg.1792 or 536231.5.peg.381

Genes: 536231.5.peg.155, 536231.5.peg.1116, 536231.5.peg.2895, 536231.5.peg.1124, 536231.5.peg.2638, 536231.5.peg.2719, 536231.5.peg.2976, 536231.5.peg.2984, 536231.5.peg.3369, 536231.5.peg.1123, 536231.5.peg.3052, 536231.5.peg.3505, 536231.5.peg.3503, 536231.5.peg.3504, 536231.5.peg.460, 536231.5.peg.1746, 536231.5.peg.1793, 536231.5.peg.1792, 536231.5.peg.381, 536231.5.peg.692, 536231.5.peg.829